Metabolic pathways - Clostridium felsineum DSM 7320 (part 1 of 6)
KEGG pathway crw01100
Organism: Clostridium felsineum DSM 7320 (Prokaryotes > Bacteria > Clostridia > Clostridium)
The steps and any description are KEGG's general ones. This genome's genes are matched to them by orthology.
Class: Pathway map

## Fatty acid biosynthesis, elongation (module M00083, complete in this genome)
1) Acetyl-[acyl-carrier protein] + Malonyl-[acyl-carrier protein] <=> Acetoacetyl-[acp]. Acetyl-[acyl-carrier protein] + Malonyl-[acyl-carrier protein] <=> Acetoacetyl-[acp] + CO2 + Acyl-carrier protein (R04355, EC 2.3.1.179). Catalysed by 3-oxoacyl-[acyl-carrier-protein] synthase II: CROST_012180, fabF_1 (CROST_021620), fabF_2 (CROST_021630), fabF_3 (CROST_021640), fabF_4 (CROST_038840), fabF_5 (CROST_044740).
2) Acetoacetyl-[acp] <=> (3R)-3-Hydroxybutanoyl-[acyl-carrier protein]. (3R)-3-Hydroxybutanoyl-[acyl-carrier protein] + NADP+ <=> Acetoacetyl-[acp] + NADPH + H+ (R04533, EC 1.1.1.100). Catalysed by 3-oxoacyl-[acyl-carrier protein] reductase: fabG_1 (CROST_012110), fabG_2 (CROST_021670), fabG_3 (CROST_033800), fabG_4 (CROST_038810), fabG_5 (CROST_043720), fabG_6 (CROST_044750).
3) (3R)-3-Hydroxybutanoyl-[acyl-carrier protein] <=> But-2-enoyl-[acyl-carrier protein]. (3R)-3-Hydroxybutanoyl-[acyl-carrier protein] <=> But-2-enoyl-[acyl-carrier protein] + H2O (R04428, EC 4.2.1.59). Catalysed by 3-hydroxyacyl-[acyl-carrier-protein] dehydratase: fabZ_1 (CROST_012130), fabZ_2 (CROST_044720).
4) But-2-enoyl-[acyl-carrier protein] <=> Butyryl-[acp]. Butyryl-[acp] + NAD+ <=> But-2-enoyl-[acyl-carrier protein] + NADH + H+ (R04429, EC 1.3.1.9). Catalysed by enoyl-[acyl-carrier protein] reductase II: CROST_044770.
5) Butyryl-[acp] + Malonyl-[acyl-carrier protein] <=> 3-Oxohexanoyl-[acp]. Butyryl-[acp] + Malonyl-[acyl-carrier protein] <=> 3-Oxohexanoyl-[acp] + CO2 + Acyl-carrier protein (R04952, EC 2.3.1.179). Catalysed by 3-oxoacyl-[acyl-carrier-protein] synthase II: CROST_012180, fabF_1, fabF_2, fabF_3, fabF_4, fabF_5.
6) 3-Oxohexanoyl-[acp] <=> (3R)-3-Hydroxyhexanoyl-[acyl-carrier protein]. (3R)-3-Hydroxyhexanoyl-[acyl-carrier protein] + NADP+ <=> 3-Oxohexanoyl-[acp] + NADPH + H+ (R04953, EC 1.1.1.100). Catalysed by 3-oxoacyl-[acyl-carrier protein] reductase: fabG_1, fabG_2, fabG_3, fabG_4, fabG_5, fabG_6.
7) (3R)-3-Hydroxyhexanoyl-[acyl-carrier protein] <=> trans-Hex-2-enoyl-[acp]. (3R)-3-Hydroxyhexanoyl-[acyl-carrier protein] <=> trans-Hex-2-enoyl-[acp] + H2O (R04954, EC 4.2.1.59). Catalysed by 3-hydroxyacyl-[acyl-carrier-protein] dehydratase: fabZ_1, fabZ_2.
8) trans-Hex-2-enoyl-[acp] <=> Hexanoyl-[acp]. Hexanoyl-[acp] + NAD+ <=> trans-Hex-2-enoyl-[acp] + NADH + H+ (R04955, EC 1.3.1.9). Catalysed by enoyl-[acyl-carrier protein] reductase II: CROST_044770.
9) Hexanoyl-[acp] + Malonyl-[acyl-carrier protein] <=> 3-Oxooctanoyl-[acp]. Hexanoyl-[acp] + Malonyl-[acyl-carrier protein] <=> 3-Oxooctanoyl-[acp] + CO2 + Acyl-carrier protein (R04957, EC 2.3.1.179). Catalysed by 3-oxoacyl-[acyl-carrier-protein] synthase II: CROST_012180, fabF_1, fabF_2, fabF_3, fabF_4, fabF_5.
10) 3-Oxooctanoyl-[acp] <=> (3R)-3-Hydroxyoctanoyl-[acyl-carrier protein]. (3R)-3-Hydroxyoctanoyl-[acyl-carrier protein] + NADP+ <=> 3-Oxooctanoyl-[acp] + NADPH + H+ (R04536, EC 1.1.1.100). Catalysed by 3-oxoacyl-[acyl-carrier protein] reductase: fabG_1, fabG_2, fabG_3, fabG_4, fabG_5, fabG_6.
11) (3R)-3-Hydroxyoctanoyl-[acyl-carrier protein] <=> trans-Oct-2-enoyl-[acp]. (3R)-3-Hydroxyoctanoyl-[acyl-carrier protein] <=> trans-Oct-2-enoyl-[acp] + H2O (R04537, EC 4.2.1.59). Catalysed by 3-hydroxyacyl-[acyl-carrier-protein] dehydratase: fabZ_1, fabZ_2.
12) trans-Oct-2-enoyl-[acp] <=> Octanoyl-[acp]. Octanoyl-[acp] + NAD+ <=> trans-Oct-2-enoyl-[acp] + NADH + H+ (R04958, EC 1.3.1.9). Catalysed by enoyl-[acyl-carrier protein] reductase II: CROST_044770.
13) Octanoyl-[acp] + Malonyl-[acyl-carrier protein] <=> 3-Oxodecanoyl-[acp]. Octanoyl-[acp] + Malonyl-[acyl-carrier protein] <=> 3-Oxodecanoyl-[acp] + CO2 + Acyl-carrier protein (R04960, EC 2.3.1.179). Catalysed by 3-oxoacyl-[acyl-carrier-protein] synthase II: CROST_012180, fabF_1, fabF_2, fabF_3, fabF_4, fabF_5.
14) 3-Oxodecanoyl-[acp] <=> (3R)-3-Hydroxydecanoyl-[acyl-carrier protein]. (3R)-3-Hydroxydecanoyl-[acyl-carrier protein] + NADP+ <=> 3-Oxodecanoyl-[acp] + NADPH (R04534, EC 1.1.1.100). Catalysed by 3-oxoacyl-[acyl-carrier protein] reductase: fabG_1, fabG_2, fabG_3, fabG_4, fabG_5, fabG_6.
15) (3R)-3-Hydroxydecanoyl-[acyl-carrier protein] <=> trans-Dec-2-enoyl-[acp]. (3R)-3-Hydroxydecanoyl-[acyl-carrier protein] <=> trans-Dec-2-enoyl-[acp] + H2O (R04535, EC 4.2.1.59). Catalysed by 3-hydroxyacyl-[acyl-carrier-protein] dehydratase: fabZ_1, fabZ_2.
16) trans-Dec-2-enoyl-[acp] <=> Decanoyl-[acp]. Decanoyl-[acp] + NAD+ <=> trans-Dec-2-enoyl-[acp] + NADH + H+ (R04961, EC 1.3.1.9). Catalysed by enoyl-[acyl-carrier protein] reductase II: CROST_044770.
17) Decanoyl-[acp] + Malonyl-[acyl-carrier protein] <=> 3-Oxododecanoyl-[acp]. Decanoyl-[acp] + Malonyl-[acyl-carrier protein] <=> 3-Oxododecanoyl-[acp] + CO2 + Acyl-carrier protein (R04963, EC 2.3.1.179). Catalysed by 3-oxoacyl-[acyl-carrier-protein] synthase II: CROST_012180, fabF_1, fabF_2, fabF_3, fabF_4, fabF_5.
18) 3-Oxododecanoyl-[acp] <=> (3R)-3-Hydroxydodecanoyl-[acyl-carrier protein]. (3R)-3-Hydroxydodecanoyl-[acyl-carrier protein] + NADP+ <=> 3-Oxododecanoyl-[acp] + NADPH + H+ (R04964, EC 1.1.1.100). Catalysed by 3-oxoacyl-[acyl-carrier protein] reductase: fabG_1, fabG_2, fabG_3, fabG_4, fabG_5, fabG_6.
19) (3R)-3-Hydroxydodecanoyl-[acyl-carrier protein] <=> trans-Dodec-2-enoyl-[acp]. (3R)-3-Hydroxydodecanoyl-[acyl-carrier protein] <=> trans-Dodec-2-enoyl-[acp] + H2O (R04965, EC 4.2.1.59). Catalysed by 3-hydroxyacyl-[acyl-carrier-protein] dehydratase: fabZ_1, fabZ_2.
20) trans-Dodec-2-enoyl-[acp] <=> Dodecanoyl-[acyl-carrier protein]. Dodecanoyl-[acyl-carrier protein] + NAD+ <=> trans-Dodec-2-enoyl-[acp] + NADH + H+ (R04724, EC 1.3.1.9). Catalysed by enoyl-[acyl-carrier protein] reductase II: CROST_044770.
21) Dodecanoyl-[acyl-carrier protein] + Malonyl-[acyl-carrier protein] <=> 3-Oxotetradecanoyl-[acp]. Dodecanoyl-[acyl-carrier protein] + Malonyl-[acyl-carrier protein] <=> 3-Oxotetradecanoyl-[acp] + CO2 + Acyl-carrier protein (R04726, EC 2.3.1.179). Catalysed by 3-oxoacyl-[acyl-carrier-protein] synthase II: CROST_012180, fabF_1, fabF_2, fabF_3, fabF_4, fabF_5.
22) 3-Oxotetradecanoyl-[acp] <=> (3R)-3-Hydroxytetradecanoyl-[acyl-carrier protein]. (3R)-3-Hydroxytetradecanoyl-[acyl-carrier protein] + NADP+ <=> 3-Oxotetradecanoyl-[acp] + NADPH + H+ (R04566, EC 1.1.1.100). Catalysed by 3-oxoacyl-[acyl-carrier protein] reductase: fabG_1, fabG_2, fabG_3, fabG_4, fabG_5, fabG_6.
23) (3R)-3-Hydroxytetradecanoyl-[acyl-carrier protein] <=> trans-Tetradec-2-enoyl-[acp]. (3R)-3-Hydroxytetradecanoyl-[acyl-carrier protein] <=> trans-Tetradec-2-enoyl-[acp] + H2O (R04568, EC 4.2.1.59). Catalysed by 3-hydroxyacyl-[acyl-carrier-protein] dehydratase: fabZ_1, fabZ_2.
24) trans-Tetradec-2-enoyl-[acp] <=> Tetradecanoyl-[acp]. Tetradecanoyl-[acp] + NAD+ <=> trans-Tetradec-2-enoyl-[acp] + NADH + H+ (R04966, EC 1.3.1.9). Catalysed by enoyl-[acyl-carrier protein] reductase II: CROST_044770.
25) Tetradecanoyl-[acp] + Malonyl-[acyl-carrier protein] <=> 3-Oxohexadecanoyl-[acp]. Tetradecanoyl-[acp] + Malonyl-[acyl-carrier protein] <=> 3-Oxohexadecanoyl-[acp] + CO2 + Acyl-carrier protein (R04968, EC 2.3.1.179). Catalysed by 3-oxoacyl-[acyl-carrier-protein] synthase II: CROST_012180, fabF_1, fabF_2, fabF_3, fabF_4, fabF_5.
26) 3-Oxohexadecanoyl-[acp] <=> (3R)-3-Hydroxypalmitoyl-[acyl-carrier protein]. (3R)-3-Hydroxypalmitoyl-[acyl-carrier protein] + NADP+ <=> 3-Oxohexadecanoyl-[acp] + NADPH + H+ (R04543, EC 1.1.1.100). Catalysed by 3-oxoacyl-[acyl-carrier protein] reductase: fabG_1, fabG_2, fabG_3, fabG_4, fabG_5, fabG_6.
27) (3R)-3-Hydroxypalmitoyl-[acyl-carrier protein] <=> trans-Hexadec-2-enoyl-[acp]. (3R)-3-Hydroxypalmitoyl-[acyl-carrier protein] <=> trans-Hexadec-2-enoyl-[acp] + H2O (R04544, EC 4.2.1.59). Catalysed by 3-hydroxyacyl-[acyl-carrier-protein] dehydratase: fabZ_1, fabZ_2.
28) trans-Hexadec-2-enoyl-[acp] <=> Hexadecanoyl-[acp]. Hexadecanoyl-[acp] + NAD+ <=> trans-Hexadec-2-enoyl-[acp] + NADH + H+ (R04969, EC 1.3.1.9). Catalysed by enoyl-[acyl-carrier protein] reductase II: CROST_044770.

## Cobalamin biosynthesis, anaerobic, uroporphyrinogen III => sirohydrochlorin => cobyrinate a,c-diamide (module M00924, complete in this genome)
1) Uroporphyrinogen III <=> Precorrin 2. 2 S-Adenosyl-L-methionine + Uroporphyrinogen III <=> 2 S-Adenosyl-L-homocysteine + Precorrin 2 (R03194, EC 2.1.1.107). Catalysed by uroporphyrinogen III methyltransferase / synthase: cysG_2 (CROST_002960).
2) Precorrin 2 <=> Sirohydrochlorin. Precorrin 2 + NAD+ <=> Sirohydrochlorin + NADH + H+ (R03947, EC 1.3.1.76). Catalysed by precorrin-2 dehydrogenase: cysG_1 (CROST_002940).
3) Sirohydrochlorin <=> Cobalt-sirohydrochlorin. Sirohydrochlorin + Cobalt ion <=> Cobalt-sirohydrochlorin + 2 H+ (R05807, EC 4.99.1.3). Catalysed by sirohydrochlorin cobaltochelatase: cbiK (CROST_019400).
4) Cobalt-sirohydrochlorin <=> Cobalt-factor III. Cobalt-sirohydrochlorin + S-Adenosyl-L-methionine <=> Cobalt-factor III + S-Adenosyl-L-homocysteine (R05808, EC 2.1.1.151). Catalysed by precorrin-2/cobalt-factor-2 C20-methyltransferase: cbiL (CROST_019460).
5) Cobalt-factor III <=> Cobalt-precorrin 4. S-Adenosyl-L-methionine + Cobalt-factor III + Reduced acceptor <=> S-Adenosyl-L-homocysteine + Cobalt-precorrin 4 + Acceptor (R11580, EC 2.1.1.272). Catalysed by precorrin-3B C17-methyltransferase / cobalt-factor III methyltransferase: cbiH (CROST_019490).
6) Cobalt-precorrin 4 <=> Cobalt-precorrin 5A. Cobalt-precorrin 4 + S-Adenosyl-L-methionine <=> Cobalt-precorrin 5A + S-Adenosyl-L-homocysteine (R05810, EC 2.1.1.271). Catalysed by precorrin-4/cobalt-precorrin-4 C11-methyltransferase: cbiF (CROST_019470).
7) Cobalt-precorrin 5A <=> Cobalt-precorrin 5B. Cobalt-precorrin 5A + H2O <=> Cobalt-precorrin 5B + Acetaldehyde (R07772, EC 3.7.1.12). Catalysed by cobalt-precorrin 5A hydrolase: cbiG (CROST_019370).
8) Cobalt-precorrin 5B <=> Cobalt-precorrin 6. Cobalt-precorrin 5B + S-Adenosyl-L-methionine <=> Cobalt-precorrin 6 + S-Adenosyl-L-homocysteine (R07773, EC 2.1.1.195). Catalysed by cobalt-precorrin-5B (C1)-methyltransferase: cbiD (CROST_019440).
9) Cobalt-precorrin 6 <=> Cobalt-dihydro-precorrin 6. Cobalt-precorrin 6 + NADH + H+ <=> Cobalt-dihydro-precorrin 6 + NAD+ (R05812, EC 1.3.1.106). Catalysed by precorrin-6A/cobalt-precorrin-6A reductase: cbiJ (CROST_019480).
10) Cobalt-dihydro-precorrin 6 <=> Cobalt-precorrin 7. Cobalt-dihydro-precorrin 6 + S-Adenosyl-L-methionine <=> Cobalt-precorrin 7 + S-Adenosyl-L-homocysteine + CO2 (R07774, EC 2.1.1.196). Catalysed by cobalt-precorrin-6B (C15)-methyltransferase: cbiT (CROST_019450).
11) Cobalt-precorrin 7 <=> Cobalt-precorrin 8. Cobalt-precorrin 7 + S-Adenosyl-L-methionine <=> Cobalt-precorrin 8 + S-Adenosyl-L-homocysteine (R07775, EC 2.1.1.289). Catalysed by cobalt-precorrin-7 (C5)-methyltransferase: cbiET (CROST_010620).
12) Cobalt-precorrin 8 <=> Cobyrinate (R05814, EC 5.4.99.60). Catalysed by precorrin-8X/cobalt-precorrin-8 methylmutase: cbiC (CROST_019430).
13) Cobyrinate <=> Cob(II)yrinate a,c diamide. Cobyrinate + 2 L-Glutamine + 2 ATP + 2 H2O <=> Cob(II)yrinate a,c diamide + 2 L-Glutamate + 2 ADP + 2 Orthophosphate (R05815, EC 6.3.5.11). Catalysed by cobyrinic acid a,c-diamide synthase: cbiA (CROST_019420).

## Valine/isoleucine biosynthesis, pyruvate => valine / 2-oxobutanoate => isoleucine (module M00019, complete in this genome)
1) Pyruvate <=> (S)-2-Acetolactate. (S)-2-Acetolactate + CO2 <=> 2 Pyruvate (R00226, EC 2.2.1.6). Catalysed by acetolactate synthase I/II/III large subunit: ilvB_1 (CROST_000620), alsS (CROST_000660), ilvB_2 (CROST_040430); acetolactate synthase I/III small subunit: CROST_000610, ilvH (CROST_040490).
2) (S)-2-Acetolactate <=> 3-Hydroxy-3-methyl-2-oxobutanoic acid (R05071, EC 1.1.1.86). Catalysed by ketol-acid reductoisomerase: ilvC (CROST_002890).
3) 3-Hydroxy-3-methyl-2-oxobutanoic acid => (R)-2,3-Dihydroxy-3-methylbutanoate. (R)-2,3-Dihydroxy-3-methylbutanoate + NADP+ <=> 3-Hydroxy-3-methyl-2-oxobutanoic acid + NADPH + H+ (R04440, EC 1.1.1.86). Catalysed by ketol-acid reductoisomerase: ilvC.
* Alternative to steps 2-3: (S)-2-Acetolactate => (R)-2,3-Dihydroxy-3-methylbutanoate. (R)-2,3-Dihydroxy-3-methylbutanoate + NADP+ <=> (S)-2-Acetolactate + NADPH + H+ (R04439, EC 1.1.1.86). Catalysed by ketol-acid reductoisomerase: ilvC.
4) (R)-2,3-Dihydroxy-3-methylbutanoate <=> 3-Methyl-2-oxobutanoic acid. (R)-2,3-Dihydroxy-3-methylbutanoate <=> 3-Methyl-2-oxobutanoic acid + H2O (R04441, EC 4.2.1.9). Catalysed by dihydroxy-acid dehydratase: ilvD (CROST_040440).
5) 3-Methyl-2-oxobutanoic acid <=> L-Valine. L-Valine + 2-Oxoglutarate <=> 3-Methyl-2-oxobutanoic acid + L-Glutamate (R01214, EC 2.6.1.42). Catalysed by branched-chain amino acid aminotransferase: ilvE (CROST_010010), dat_2 (CROST_020040).
6) New starting compound: 2-Oxobutanoate <=> (S)-2-Aceto-2-hydroxybutanoate. Pyruvate + 2-Oxobutanoate <=> (S)-2-Aceto-2-hydroxybutanoate + CO2 (R08648, EC 2.2.1.6). Catalysed by acetolactate synthase I/II/III large subunit: ilvB_1, alsS, ilvB_2; acetolactate synthase I/III small subunit: CROST_000610, ilvH.
7) (S)-2-Aceto-2-hydroxybutanoate <=> (R)-3-Hydroxy-3-methyl-2-oxopentanoate (R05069, EC 1.1.1.86). Catalysed by ketol-acid reductoisomerase: ilvC.
8) (R)-3-Hydroxy-3-methyl-2-oxopentanoate => (R)-2,3-Dihydroxy-3-methylpentanoate. (R)-2,3-Dihydroxy-3-methylpentanoate + NADP+ <=> (R)-3-Hydroxy-3-methyl-2-oxopentanoate + NADPH + H+ (R05068, EC 1.1.1.86). Catalysed by ketol-acid reductoisomerase: ilvC.
9) (R)-2,3-Dihydroxy-3-methylpentanoate <=> (S)-3-Methyl-2-oxopentanoic acid. (R)-2,3-Dihydroxy-3-methylpentanoate <=> (S)-3-Methyl-2-oxopentanoic acid + H2O (R05070, EC 4.2.1.9). Catalysed by dihydroxy-acid dehydratase: ilvD.
10) (S)-3-Methyl-2-oxopentanoic acid <=> L-Isoleucine. L-Isoleucine + 2-Oxoglutarate <=> (S)-3-Methyl-2-oxopentanoic acid + L-Glutamate (R02199, EC 2.6.1.42). Catalysed by branched-chain amino acid aminotransferase: ilvE, dat_2.

## Histidine biosynthesis, PRPP => histidine (module M00026, complete in this genome)
1) 5-Phospho-alpha-D-ribose 1-diphosphate <=> 1-(5-Phospho-D-ribosyl)-ATP. 1-(5-Phospho-D-ribosyl)-ATP + Diphosphate <=> ATP + 5-Phospho-alpha-D-ribose 1-diphosphate (R01071, EC 2.4.2.17). Catalysed by ATP phosphoribosyltransferase: hisG (CROST_014760); ATP phosphoribosyltransferase regulatory subunit: hisZ (CROST_014750).
2) 1-(5-Phospho-D-ribosyl)-ATP <=> Phosphoribosyl-AMP. 1-(5-Phospho-D-ribosyl)-ATP + H2O <=> Phosphoribosyl-AMP + Diphosphate (R04035, EC 3.6.1.31). Catalysed by phosphoribosyl-ATP pyrophosphohydrolase: hisE (CROST_014830).
3) Phosphoribosyl-AMP <=> 5-(5-Phospho-D-ribosylaminoformimino)-1-(5-phosphoribosyl)-imidazole-4-carboxamide. Phosphoribosyl-AMP + H2O <=> 5-(5-Phospho-D-ribosylaminoformimino)-1-(5-phosphoribosyl)-imidazole-4-carboxamide (R04037, EC 3.5.4.19). Catalysed by phosphoribosyl-AMP cyclohydrolase: hisI (CROST_014820).
4) 5-(5-Phospho-D-ribosylaminoformimino)-1-(5-phosphoribosyl)-imidazole-4-carboxamide <=> N-(5'-Phospho-D-1'-ribulosylformimino)-5-amino-1-(5''-phospho-D-ribosyl)-4-imidazolecarboxamide (R04640, EC 5.3.1.16). Catalysed by phosphoribosylformimino-5-aminoimidazole carboxamide ribotide isomerase: hisA (CROST_014800).
5) N-(5'-Phospho-D-1'-ribulosylformimino)-5-amino-1-(5''-phospho-D-ribosyl)-4-imidazolecarboxamide <=> D-erythro-1-(Imidazol-4-yl)glycerol 3-phosphate. N-(5'-Phospho-D-1'-ribulosylformimino)-5-amino-1-(5''-phospho-D-ribosyl)-4-imidazolecarboxamide + L-Glutamine <=> D-erythro-1-(Imidazol-4-yl)glycerol 3-phosphate + 1-(5'-Phosphoribosyl)-5-amino-4-imidazolecarboxamide + L-Glutamate (R04558, EC 4.3.2.10). Catalysed by imidazole glycerol-phosphate synthase subunit HisF: hisF (CROST_014810); imidazole glycerol-phosphate synthase subunit HisH: hisH (CROST_014790).
6) D-erythro-1-(Imidazol-4-yl)glycerol 3-phosphate <=> 3-(Imidazol-4-yl)-2-oxopropyl phosphate. D-erythro-1-(Imidazol-4-yl)glycerol 3-phosphate <=> 3-(Imidazol-4-yl)-2-oxopropyl phosphate + H2O (R03457, EC 4.2.1.19). Catalysed by imidazoleglycerol-phosphate dehydratase: hisB (CROST_014780).
7) 3-(Imidazol-4-yl)-2-oxopropyl phosphate <=> L-Histidinol phosphate. L-Histidinol phosphate + 2-Oxoglutarate <=> 3-(Imidazol-4-yl)-2-oxopropyl phosphate + L-Glutamate (R03243, EC 2.6.1.9). Catalysed by histidinol-phosphate aminotransferase: hisC_2 (CROST_038690).
8) L-Histidinol phosphate <=> L-Histidinol. L-Histidinol phosphate + H2O <=> L-Histidinol + Orthophosphate (R03013, EC 3.1.3.15). Catalysed by histidinol-phosphatase (PHP family): hisK (CROST_035140).
9) L-Histidinol <=> L-Histidinal. L-Histidinol + NAD+ <=> L-Histidinal + NADH + H+ (R03012, EC 1.1.1.23). Catalysed by histidinol dehydrogenase: hisD (CROST_014770).
10) L-Histidinal <=> L-Histidine. L-Histidinal + H2O + NAD+ <=> L-Histidine + NADH + H+ (R01163, EC 1.1.1.23). Catalysed by histidinol dehydrogenase: hisD.

## Glycolysis (Embden-Meyerhof pathway), glucose => pyruvate (module M00001, complete in this genome)
1) alpha-D-Glucose <=> alpha-D-Glucose 6-phosphate. ATP + alpha-D-Glucose <=> ADP + alpha-D-Glucose 6-phosphate (R01786, EC 2.7.1.2). Catalysed by glucokinase: glcK (CROST_033480).
2) alpha-D-Glucose 6-phosphate <=> D-Fructose 6-phosphate (R13199, EC 5.3.1.9). Catalysed by glucose-6-phosphate isomerase: pgi (CROST_034570).
3) D-Fructose 6-phosphate <=> D-Fructose 1,6-bisphosphate. ATP + D-Fructose 6-phosphate <=> ADP + D-Fructose 1,6-bisphosphate (R00756, EC 2.7.1.11). Catalysed by 6-phosphofructokinase 1: pfkA (CROST_008820).
4) D-Fructose 1,6-bisphosphate <=> Glycerone phosphate + D-Glyceraldehyde 3-phosphate (R01068, EC 4.1.2.13). Catalysed by fructose-bisphosphate aldolase, class I: fda (CROST_046410); fructose-bisphosphate aldolase, class II: fba (CROST_013710).
5) Glycerone phosphate <=> D-Glyceraldehyde 3-phosphate. D-Glyceraldehyde 3-phosphate <=> Glycerone phosphate (R01015, EC 5.3.1.1). Catalysed by triosephosphate isomerase (TIM): tpiA (CROST_011790).
6) D-Glyceraldehyde 3-phosphate <=> 3-Phospho-D-glyceroyl phosphate. D-Glyceraldehyde 3-phosphate + Orthophosphate + NAD+ <=> 3-Phospho-D-glyceroyl phosphate + NADH + H+ (R01061, EC 1.2.1.12). Catalysed by glyceraldehyde 3-phosphate dehydrogenase (phosphorylating): gap (CROST_011770).
7) 3-Phospho-D-glyceroyl phosphate <=> 3-Phospho-D-glycerate. ATP + 3-Phospho-D-glycerate <=> ADP + 3-Phospho-D-glyceroyl phosphate (R01512, EC 2.7.2.3). Catalysed by phosphoglycerate kinase: pgk_tpi (CROST_011780).
8) 3-Phospho-D-glycerate <=> 2-Phospho-D-glycerate. 2-Phospho-D-glycerate <=> 3-Phospho-D-glycerate (R01518, EC 5.4.2.11, 5.4.2.12). Catalysed by 2,3-bisphosphoglycerate-dependent phosphoglycerate mutase: gpmA (CROST_035340); 2,3-bisphosphoglycerate-independent phosphoglycerate mutase: gpmI (CROST_011800).
9) 2-Phospho-D-glycerate <=> Phosphoenolpyruvate. 2-Phospho-D-glycerate <=> Phosphoenolpyruvate + H2O (R00658, EC 4.2.1.11). Catalysed by enolase 1/2/3: eno (CROST_011810).
10) Phosphoenolpyruvate <=> Pyruvate. ATP + Pyruvate <=> ADP + Phosphoenolpyruvate (R00200, EC 2.7.1.40). Catalysed by pyruvate kinase: pyk_1 (CROST_008830), pyk_2 (CROST_015900).

## Lysine biosynthesis, succinyl-DAP pathway, aspartate => lysine (module M00016, complete in this genome)
1) L-Aspartate <=> 4-Phospho-L-aspartate. ATP + L-Aspartate <=> ADP + 4-Phospho-L-aspartate (R00480, EC 2.7.2.4). Catalysed by aspartate kinase: yclM (CROST_005620), lysC (CROST_024060).
2) 4-Phospho-L-aspartate <=> L-Aspartate 4-semialdehyde. L-Aspartate 4-semialdehyde + Orthophosphate + NADP+ <=> 4-Phospho-L-aspartate + NADPH + H+ (R02291, EC 1.2.1.11). Catalysed by aspartate-semialdehyde dehydrogenase: asd_1 (CROST_002250), asd_2 (CROST_010370).
3) L-Aspartate 4-semialdehyde <=> (2S,4S)-4-Hydroxy-2,3,4,5-tetrahydrodipicolinate. L-Aspartate 4-semialdehyde + Pyruvate <=> (2S,4S)-4-Hydroxy-2,3,4,5-tetrahydrodipicolinate + H2O (R10147, EC 4.3.3.7). Catalysed by 4-hydroxy-tetrahydrodipicolinate synthase: dapA_1 (CROST_000040), dapA_2 (CROST_030100).
4) (2S,4S)-4-Hydroxy-2,3,4,5-tetrahydrodipicolinate <=> 2,3,4,5-Tetrahydrodipicolinate. 2,3,4,5-Tetrahydrodipicolinate + NAD+ + H2O <=> (2S,4S)-4-Hydroxy-2,3,4,5-tetrahydrodipicolinate + NADH + H+ (R04198, EC 1.17.1.8). Catalysed by 4-hydroxy-tetrahydrodipicolinate reductase: dapB (CROST_030110). Alternatively: 2,3,4,5-Tetrahydrodipicolinate + NADP+ + H2O <=> (2S,4S)-4-Hydroxy-2,3,4,5-tetrahydrodipicolinate + NADPH + H+ (R04199, EC 1.17.1.8). Catalysed by 4-hydroxy-tetrahydrodipicolinate reductase: dapB.
5) 2,3,4,5-Tetrahydrodipicolinate <=> N-Succinyl-2-L-amino-6-oxoheptanedioate. Succinyl-CoA + 2,3,4,5-Tetrahydrodipicolinate + H2O <=> CoA + N-Succinyl-2-L-amino-6-oxoheptanedioate (R04365, EC 2.3.1.117). Catalysed by 2,3,4,5-tetrahydropyridine-2,6-dicarboxylate N-succinyltransferase: dapH_4 (CROST_030130).
6) N-Succinyl-2-L-amino-6-oxoheptanedioate <=> N-Succinyl-LL-2,6-diaminoheptanedioate. N-Succinyl-LL-2,6-diaminoheptanedioate + 2-Oxoglutarate <=> N-Succinyl-2-L-amino-6-oxoheptanedioate + L-Glutamate (R04475, EC 2.6.1.17). Catalysed by acetylornithine/N-succinyldiaminopimelate aminotransferase: argD (CROST_030200).
7) N-Succinyl-LL-2,6-diaminoheptanedioate <=> LL-2,6-Diaminoheptanedioate. N-Succinyl-LL-2,6-diaminoheptanedioate + H2O <=> Succinate + LL-2,6-Diaminoheptanedioate (R02734, EC 3.5.1.18). Catalysed by succinyl-diaminopimelate desuccinylase: CROST_035110.
8) LL-2,6-Diaminoheptanedioate <=> meso-2,6-Diaminoheptanedioate (R02735, EC 5.1.1.7). Catalysed by diaminopimelate epimerase: dapF (CROST_033780).
9) meso-2,6-Diaminoheptanedioate <=> L-Lysine. meso-2,6-Diaminoheptanedioate <=> L-Lysine + CO2 (R00451, EC 4.1.1.20). Catalysed by diaminopimelate decarboxylase: lysA (CROST_010860).

## Methionine biosynthesis, aspartate => homoserine => methionine (module M00017, complete in this genome)
1) L-Aspartate <=> 4-Phospho-L-aspartate. Reaction R00480 (yclM, lysC), as in step 1 of module M00016.
2) 4-Phospho-L-aspartate <=> L-Aspartate 4-semialdehyde. Reaction R02291 (asd_1, asd_2), as in step 2 of module M00016.
3) L-Aspartate 4-semialdehyde <=> L-Homoserine. L-Homoserine + NAD+ <=> L-Aspartate 4-semialdehyde + NADH + H+ (R01773, EC 1.1.1.3). Catalysed by homoserine dehydrogenase: hom (CROST_015410). Alternatively: L-Homoserine + NADP+ <=> L-Aspartate 4-semialdehyde + NADPH + H+ (R01775, EC 1.1.1.3). Catalysed by homoserine dehydrogenase: hom.
4) L-Homoserine <=> O-Succinyl-L-homoserine. Succinyl-CoA + L-Homoserine <=> CoA + O-Succinyl-L-homoserine (R01777, EC 2.3.1.46). Catalysed by homoserine O-succinyltransferase/O-acetyltransferase: metAA (CROST_024210).
5) O-Succinyl-L-homoserine <=> L-Cystathionine. O-Succinyl-L-homoserine + L-Cysteine <=> L-Cystathionine + Succinate (R03260, EC 2.5.1.48). Catalysed by cystathionine gamma-synthase: mccB_1 (CROST_006800).
6) From the product of step 3: L-Homoserine <=> O-Phospho-L-homoserine. ATP + L-Homoserine <=> ADP + O-Phospho-L-homoserine (R01771, EC 2.7.1.39). Catalysed by homoserine kinase: thrB (CROST_017960).
7) O-Phospho-L-homoserine <=> L-Cystathionine. Reaction R13363. No gene is listed for this step.
8) L-Cystathionine <=> L-Homocysteine. L-Cystathionine + H2O <=> L-Homocysteine + Ammonia + Pyruvate (R01286, EC 4.4.1.13). Catalysed by cysteine-S-conjugate beta-lyase: metC (CROST_006810), mccB_2 (CROST_014720); cysteine-S-conjugate beta-lyase: patB_1 (CROST_009780), patB_2 (CROST_012980).
9) L-Homocysteine <=> L-Methionine. 5-Methyltetrahydrofolate + L-Homocysteine <=> Tetrahydrofolate + L-Methionine (R00946, EC 2.1.1.13). Catalysed by 5-methyltetrahydrofolate--homocysteine methyltransferase: metH (CROST_010570); methionine synthase / methylenetetrahydrofolate reductase (NADH): yitJ (CROST_005790).

## UDP-MurNAc biosynthesis, Fru-6P => UDP-MurNAc (module M00995, complete in this genome)
1) D-Fructose 6-phosphate <=> D-Glucosamine 6-phosphate. L-Glutamine + D-Fructose 6-phosphate <=> L-Glutamate + D-Glucosamine 6-phosphate (R00768, EC 2.6.1.16). Catalysed by glutamine---fructose-6-phosphate transaminase (isomerizing): glmS (CROST_003600).
2) D-Glucosamine 6-phosphate <=> alpha-D-Glucosamine 1-phosphate. alpha-D-Glucosamine 1-phosphate <=> D-Glucosamine 6-phosphate (R02060, EC 5.4.2.10). Catalysed by phosphoglucosamine mutase: glmM (CROST_008470).
3) alpha-D-Glucosamine 1-phosphate <=> N-Acetyl-alpha-D-glucosamine 1-phosphate. Acetyl-CoA + alpha-D-Glucosamine 1-phosphate <=> CoA + N-Acetyl-alpha-D-glucosamine 1-phosphate (R05332, EC 2.3.1.157). Catalysed by bifunctional UDP-N-acetylglucosamine pyrophosphorylase / glucosamine-1-phosphate N-acetyltransferase: glmU (CROST_041070).
4) N-Acetyl-alpha-D-glucosamine 1-phosphate <=> UDP-N-acetyl-alpha-D-glucosamine. UTP + N-Acetyl-alpha-D-glucosamine 1-phosphate <=> Diphosphate + UDP-N-acetyl-alpha-D-glucosamine (R00416, EC 2.7.7.23). Catalysed by bifunctional UDP-N-acetylglucosamine pyrophosphorylase / glucosamine-1-phosphate N-acetyltransferase: glmU.
5) UDP-N-acetyl-alpha-D-glucosamine <=> UDP-N-acetyl-3-(1-carboxyvinyl)-D-glucosamine. Phosphoenolpyruvate + UDP-N-acetyl-alpha-D-glucosamine <=> UDP-N-acetyl-3-(1-carboxyvinyl)-D-glucosamine + Orthophosphate (R00660, EC 2.5.1.7). Catalysed by UDP-N-acetylglucosamine 1-carboxyvinyltransferase: murAA (CROST_037230), murAB (CROST_044360).
6) UDP-N-acetyl-3-(1-carboxyvinyl)-D-glucosamine <=> UDP-N-acetylmuramate. UDP-N-acetylmuramate + NAD+ <=> UDP-N-acetyl-3-(1-carboxyvinyl)-D-glucosamine + NADH + H+ (R03191, EC 1.3.1.98). Catalysed by UDP-N-acetylmuramate dehydrogenase: murB (CROST_008750). Alternatively: UDP-N-acetylmuramate + NADP+ <=> UDP-N-acetyl-3-(1-carboxyvinyl)-D-glucosamine + NADPH + H+ (R03192, EC 1.3.1.98). Catalysed by UDP-N-acetylmuramate dehydrogenase: murB.

## Tryptophan biosynthesis, chorismate => tryptophan (module M00023, complete in this genome)
1) Chorismate <=> Anthranilate. Chorismate + Ammonia <=> Anthranilate + Pyruvate + H2O (R00985, EC 4.1.3.27). Catalysed by anthranilate synthase component I: trpE (CROST_040250); anthranilate synthase component II: pabA (CROST_040240). Alternatively: Chorismate + L-Glutamine <=> Anthranilate + Pyruvate + L-Glutamate (R00986, EC 4.1.3.27). Catalysed by anthranilate synthase component I: trpE; anthranilate synthase component II: pabA.
2) Anthranilate <=> N-(5-Phospho-D-ribosyl)anthranilate. N-(5-Phospho-D-ribosyl)anthranilate + Diphosphate <=> Anthranilate + 5-Phospho-alpha-D-ribose 1-diphosphate (R01073, EC 2.4.2.18). Catalysed by anthranilate phosphoribosyltransferase: trpD (CROST_040230).
3) N-(5-Phospho-D-ribosyl)anthranilate <=> 1-(2-Carboxyphenylamino)-1-deoxy-D-ribulose 5-phosphate (R03509, EC 5.3.1.24). Catalysed by phosphoribosylanthranilate isomerase: trpF (CROST_040210).
4) 1-(2-Carboxyphenylamino)-1-deoxy-D-ribulose 5-phosphate <=> Indoleglycerol phosphate. 1-(2-Carboxyphenylamino)-1-deoxy-D-ribulose 5-phosphate <=> Indoleglycerol phosphate + CO2 + H2O (R03508, EC 4.1.1.48). Catalysed by indole-3-glycerol phosphate synthase: trpC (CROST_040220).
5) Indoleglycerol phosphate <=> L-Tryptophan. L-Serine + Indoleglycerol phosphate <=> L-Tryptophan + D-Glyceraldehyde 3-phosphate + H2O (R02722, EC 4.2.1.20). Catalysed by tryptophan synthase alpha chain: trpA (CROST_040190); tryptophan synthase beta chain: trpB (CROST_040200).

## De novo pyrimidine biosynthesis, glutamine (+ PRPP) => UMP (module M00051, complete in this genome)
1) L-Glutamine <=> Carbamoyl phosphate. 2 ATP + L-Glutamine + HCO3- + H2O <=> 2 ADP + Orthophosphate + L-Glutamate + Carbamoyl phosphate (R00575, EC 6.3.5.5). Catalysed by carbamoyl-phosphate synthase large subunit: carB_1 (CROST_020410), carB_2 (CROST_033980); carbamoyl-phosphate synthase small subunit: carA (CROST_033990).
2) Carbamoyl phosphate <=> N-Carbamoyl-L-aspartate. Carbamoyl phosphate + L-Aspartate <=> Orthophosphate + N-Carbamoyl-L-aspartate (R01397, EC 2.1.3.2). Catalysed by aspartate carbamoyltransferase catalytic subunit: pyrB (CROST_034110); aspartate carbamoyltransferase regulatory subunit: pyrI (CROST_034100).
3) N-Carbamoyl-L-aspartate <=> (S)-Dihydroorotate. (S)-Dihydroorotate + H2O <=> N-Carbamoyl-L-aspartate (R01993, EC 3.5.2.3). Catalysed by dihydroorotase: pyrC (CROST_008840).
4) (S)-Dihydroorotate <=> Orotate. (S)-Dihydroorotate + NAD+ <=> Orotate + H+ + NADH (R01869, EC 1.3.1.14). Catalysed by dihydroorotate dehydrogenase electron transfer subunit: pyrK_2 (CROST_034080); dihydroorotate dehydrogenase (NAD+) catalytic subunit: pyrDB (CROST_034070).
5) Orotate + 5-Phospho-alpha-D-ribose 1-diphosphate <=> Orotidine 5'-phosphate. Orotidine 5'-phosphate + Diphosphate <=> Orotate + 5-Phospho-alpha-D-ribose 1-diphosphate (R01870, EC 2.4.2.10). Catalysed by orotate phosphoribosyltransferase: pyrE (CROST_002330).
6) Orotidine 5'-phosphate <=> UMP. Orotidine 5'-phosphate <=> UMP + CO2 (R00965, EC 4.1.1.23). Catalysed by orotidine-5'-phosphate decarboxylase: pyrF (CROST_034090).

## Ornithine biosynthesis, glutamate => ornithine (module M00028, complete in this genome)
1) L-Glutamate <=> N-Acetyl-L-glutamate. Acetyl-CoA + L-Glutamate <=> CoA + N-Acetyl-L-glutamate (R00259, EC 2.3.1.1). Catalysed by glutamate N-acetyltransferase / amino-acid N-acetyltransferase: argJ (CROST_030230), oat2 (CROST_038520).
2) N-Acetyl-L-glutamate <=> N-Acetyl-L-glutamate 5-phosphate. ATP + N-Acetyl-L-glutamate <=> ADP + N-Acetyl-L-glutamate 5-phosphate (R02649, EC 2.7.2.8). Catalysed by acetylglutamate kinase: argB (CROST_030210).
3) N-Acetyl-L-glutamate 5-phosphate <=> N-Acetyl-L-glutamate 5-semialdehyde. N-Acetyl-L-glutamate 5-semialdehyde + Orthophosphate + NADP+ <=> N-Acetyl-L-glutamate 5-phosphate + NADPH + H+ (R03443, EC 1.2.1.38). Catalysed by N-acetyl-gamma-glutamyl-phosphate reductase: argC (CROST_030220).
4) N-Acetyl-L-glutamate 5-semialdehyde <=> N-Acetylornithine. N-Acetylornithine + 2-Oxoglutarate <=> N-Acetyl-L-glutamate 5-semialdehyde + L-Glutamate (R02283, EC 2.6.1.11). Catalysed by acetylornithine/N-succinyldiaminopimelate aminotransferase: argD.
5) N-Acetylornithine <=> L-Ornithine. N-Acetylornithine + L-Glutamate <=> L-Ornithine + N-Acetyl-L-glutamate (R02282, EC 2.3.1.35). Catalysed by glutamate N-acetyltransferase / amino-acid N-acetyltransferase: argJ, oat2.

## Glucuronate degradation, glucuronate => pyruvate + glyceraldehyde-3P (module M00061, complete in this genome)
1) D-Glucuronate <=> D-Fructuronate (R01482, EC 5.3.1.12). Catalysed by glucuronate isomerase: uxaC (CROST_011590).
2) D-Fructuronate <=> D-Mannonate. D-Mannonate + NAD+ <=> D-Fructuronate + NADH + H+ (R02454, EC 1.1.1.57). Catalysed by fructuronate reductase: mtlK (CROST_012270).
3) D-Mannonate <=> 2-Dehydro-3-deoxy-D-gluconate. D-Mannonate <=> 2-Dehydro-3-deoxy-D-gluconate + H2O (R05606, EC 4.2.1.8). Catalysed by mannonate dehydratase: uxuA (CROST_012260).
4) 2-Dehydro-3-deoxy-D-gluconate <=> 2-Dehydro-3-deoxy-6-phospho-D-gluconate. ATP + 2-Dehydro-3-deoxy-D-gluconate <=> ADP + 2-Dehydro-3-deoxy-6-phospho-D-gluconate (R01541, EC 2.7.1.45). Catalysed by 2-dehydro-3-deoxygluconokinase: kdgK_1 (CROST_007100), kdgK_2 (CROST_034620).
5) 2-Dehydro-3-deoxy-6-phospho-D-gluconate <=> Pyruvate + D-Glyceraldehyde 3-phosphate. 2-Dehydro-3-deoxy-6-phospho-D-gluconate <=> D-Glyceraldehyde 3-phosphate + Pyruvate (R05605, EC 4.1.2.14). Catalysed by 2-dehydro-3-deoxyphosphogluconate aldolase / (4S)-4-hydroxy-2-oxoglutarate aldolase: kdgA (CROST_042310).

## Citrate cycle, first carbon oxidation, oxaloacetate => 2-oxoglutarate (module M00010, complete in this genome)
1) Oxaloacetate + Acetyl-CoA <=> Citrate. Citrate + CoA <=> Acetyl-CoA + H2O + Oxaloacetate (R00351, EC 2.3.3.3). Catalysed by citrate (Re)-synthase: CROST_015140.
2) Citrate <=> Isocitrate. Citrate <=> cis-Aconitate + H2O (R01325, EC 4.2.1.3). Catalysed by aconitate hydratase A / 2-methylisocitrate dehydratase: leuC (CROST_015150). Then: Isocitrate <=> cis-Aconitate + H2O (R01900, EC 4.2.1.3). Catalysed by aconitate hydratase A / 2-methylisocitrate dehydratase: leuC. Alternatively: Citrate <=> Isocitrate (R01324, EC 4.2.1.3). Catalysed by aconitate hydratase A / 2-methylisocitrate dehydratase: leuC.
3) Isocitrate <=> 2-Oxoglutarate. Isocitrate + NAD+ <=> 2-Oxoglutarate + CO2 + NADH + H+ (R00709, EC 1.1.1.41). Catalysed by isocitrate dehydrogenase (NAD+): icd (CROST_015160).

## NAD biosynthesis, aspartate => quinolinate => NAD (module M00115, complete in this genome)
1) L-Aspartate <=> Iminoaspartate. L-Aspartate + Oxygen <=> Iminoaspartate + Hydrogen peroxide (R00481, EC 1.4.3.16). Catalysed by L-aspartate oxidase: nadB (CROST_015750).
2) Iminoaspartate <=> Quinolinate. Quinolinate + 2 H2O + Orthophosphate <=> Iminoaspartate + Glycerone phosphate (R04292, EC 2.5.1.72). Catalysed by quinolinate synthase: nadA (CROST_015760).
3) Quinolinate <=> Nicotinate D-ribonucleotide. Nicotinate D-ribonucleotide + Diphosphate + CO2 <=> Quinolinate + 5-Phospho-alpha-D-ribose 1-diphosphate (R03348, EC 2.4.2.19). Catalysed by nicotinate-nucleotide pyrophosphorylase (carboxylating): nadC (CROST_015740).
